sboModelWorkspacePreProteins (franciscozorrilla/Chalmers-iGEM2018): Taurine and hypotaurine metabolism
Organism: an organism or community that the file does not name
3 reactions and 3 genes.

- glutathione + L-alanine → L-cysteinylglycine + L-gamma-glutamyl-L-alanine in the cytoplasm. g-glutamyltransferase (EC 2.3.2.2, 3.4.19.13), encoded by KQC42384.1. Reaction included by getModelFromHomology
- H+ + L-glutamate → CO2 + gamma-aminobutyrate in the cytoplasm. glutamate decarboxylase (EC 4.1.1.15), encoded by KQC41998.1. Reaction included by getModelFromHomology
- H2O + L-glutamate + NAD → 2-oxoglutarate + ammonium + H+ + NADH in the cytoplasm. glutamate dehydrogenase (NAD) (EC 1.4.1.2), encoded by KQC45159.1. Reaction included by getModelFromHomology